KBase model GCF_001886815.1: Cysteine and methionine metabolism
Organism: Caldithrix abyssi DSM 13497
13 reactions and 17 genes.
The model file names no subsystems; reactions are grouped by the subsystem or pathway that their identifiers have in BiGG, VMH, KEGG or MetaCyc, so a group may be only a fragment of its pathway.

- Acetyl-CoA + L-Serine => CoA + O-Acetyl-L-serine in the cytosol. acetyl-CoA:L-serine O-acetyltransferase (EC 2.3.1.30), encoded by Cabys_RS06335 and Cabys_RS04850.
- H2S + O-Acetyl-L-serine => Acetate + L-Cysteine in the cytosol. O3-acetyl-L-serine:hydrogen-sulfide 2-amino-2-carboxyethyltransferase (EC 2.5.1.47, 2.5.1.65), encoded by Cabys_RS09885 and Cabys_RS13620 and Cabys_RS06330.
- methylthioribose-1-phosphate <=> methylthioribulose-1-phosphate in the cytosol. 5-Methylthio-5-deoxy-D-ribose-1-phosphate ketol-isomerase (EC 5.3.1.23), encoded by Cabys_RS00045.
- H2S + O-Succinyl-L-homoserine => Succinate + Homocysteine in the cytosol. O4-succinyl-L-homoserine:hydrogen sulfide S-(3-amino-3-carboxypropyl)transferase (EC 2.5.1.-, 2.5.1.48), encoded by Cabys_RS04985 and Cabys_RS06240.
- Homocysteine + 5-Methyltetrahydrofolate <=> L-Methionine + Tetrahydrofolate in the cytosol. 5-Methyltetrahydrofolate:L-homocysteine S-methyltransferase (EC 2.1.1.13), encoded by Cabys_RS06095 and Cabys_RS04650.
- H2O + ATP + L-Methionine => Phosphate + PPi + S-Adenosyl-L-methionine + H+ in the cytosol. ATP:L-methionine S-adenosyltransferase (EC 2.5.1.6), encoded by Cabys_RS18115.
- S-Adenosyl-L-methionine + H+ => CO2 + S-Adenosylmethioninamine in the cytosol. S-adenosyl-L-methionine carboxy-lyase [(5-deoxy-5-adenosyl)(3-aminopropyl)methylsulfonium-forming] (EC 4.1.1.50), encoded by Cabys_RS15125.
- Putrescine + S-Adenosylmethioninamine => H+ + 5-Methylthioadenosine + Spermidine in the cytosol. S-Adenosylmethioninamine:putrescine 3-aminopropyltransferase (EC 2.5.1.16), encoded by Cabys_RS15125 and Cabys_RS19110.
- H2O + L-Methionine + trdox <=> L-Methionine S-oxide + trdrd in the cytosol. L-methionine:oxidized-thioredoxin S-oxidoreductase (EC 1.8.4.13, 1.8.4.14), encoded by Cabys_RS11280.
- H2S2O3 + O-Acetyl-L-homoserine + trdrd => Acetate + H+ + Sulfite + Homocysteine + trdox in the cytosol. O-acetyl-L-homoserine acetate-lyase (L-homocysteine forming), encoded by Cabys_RS04985 and Cabys_RS06240.
- H2O + S-Adenosyl-homocysteine <=> Homocysteine + Adenosine in the cytosol. S-Adenosyl-L-homocysteine hydrolase (EC 3.3.1.1), encoded by Cabys_RS08940.
- Acetyl-CoA + L-Homoserine => CoA + O-Acetyl-L-homoserine in the cytosol. Acetyl-CoA:L-homoserine O-acetyltransferase (EC 2.3.1.31), encoded by Cabys_RS13295 and Cabys_RS04990.
- H2S + O-Acetyl-L-homoserine => Acetate + Homocysteine in the cytosol. O-acetyl-L-homoserine:hydrogen sulfide S-(3-amino-3-carboxypropyl)transferase (EC 2.5.1.49, 4.2.99.10), encoded by Cabys_RS04985 and Cabys_RS06240.